Pyruvate metabolism in Limosilactobacillus reuteri
Subsystem of Lactobacillus reuteri strain KLR2004 (Tjmoutinho/Lactobacillus), a genome-scale metabolic model of Limosilactobacillus reuteri. It holds 9 reactions and 16 genes.
The model file names no subsystems; reactions are grouped by the subsystem or pathway that their identifiers have in BiGG, VMH, KEGG or MetaCyc, so a group may be only a fragment of its pathway.

1. (R)-Lactate:ferricytochrome-c 2-oxidoreductase, EC 1.1.2.4
   2 Cytochrome c3+ + D-Lactate ⇌ Pyruvate + 2 H+ + 2 Cytochrome c2+  (cytosol)
   Genes: 1598_._304_._peg_._1508 or 1598_._304_._peg_._1564 or 1598_._304_._peg_._1868 or 1598_._304_._peg_._920

2. ATP:pyruvate,water phosphotransferase, EC 2.7.9.2
   H2O + ATP + Pyruvate → Phosphate + AMP + Phosphoenolpyruvate + 3 H+  (cytosol)
   Genes: 1598_._304_._peg_._481

3. (R)-Lactate:NAD+ oxidoreductase, EC 1.1.1.28
   NAD + D-Lactate ⇌ NADH + Pyruvate + H+  (cytosol)
   Genes: (1598_._304_._peg_._1508 or 1598_._304_._peg_._1564 or 1598_._304_._peg_._1868 or 1598_._304_._peg_._920) or (1598_._304_._peg_._1508 or 1598_._304_._peg_._1564 or 1598_._304_._peg_._1868 or 1598_._304_._peg_._920)

4. (S)-Lactate:ferricytochrome-c 2-oxidoreductase, EC 1.1.2.3
   2 Cytochrome c3+ + L-Lactate ⇌ Pyruvate + 2 H+ + 2 Cytochrome c2+  (cytosol)
   Genes: 1598_._304_._peg_._1264 or 1598_._304_._peg_._1368 or 1598_._304_._peg_._396 or 1598_._304_._peg_._754 or 1598_._304_._peg_._867

5. oxaloacetate carboxy-lyase (pyruvate-forming), EC 1.1.1.38, 1.1.1.40, 4.1.1.112
   Oxaloacetate + H+ → CO2 + Pyruvate  (cytosol)
   Genes: 1598_._304_._peg_._1375

6. (S)-malate:NAD+ oxidoreductase (decarboxylating), EC 1.1.1.38, 1.1.1.39
   NAD + L-Malate → NADH + CO2 + Pyruvate  (cytosol)
   Genes: 1598_._304_._peg_._1907 or 1598_._304_._peg_._399

7. diphosphate:acetate phosphotransferase, EC 2.7.2.12
   PPi + Acetate ⇌ Phosphate + Acetylphosphate  (cytosol)
   Genes: 1598_._304_._peg_._618

8. (S)-Malate:NADP+ oxidoreductase(oxaloacetate-decarboxylating), EC 1.1.1.40
   NADP + L-Malate → NADPH + CO2 + Pyruvate  (cytosol)
   Genes: 1598_._304_._peg_._393

9. (S)-lactate acetaldehyde-lyase (formate-forming), EC 4.1.2.36
   L-Lactate ⇌ Formate + Acetaldehyde  (cytosol)
   Genes: 1598_._304_._peg_._1448

Genes: 1598_._304_._peg_._1508, 1598_._304_._peg_._1564, 1598_._304_._peg_._1868, 1598_._304_._peg_._920, 1598_._304_._peg_._481, 1598_._304_._peg_._1375, 1598_._304_._peg_._1264, 1598_._304_._peg_._1368, 1598_._304_._peg_._396, 1598_._304_._peg_._754, 1598_._304_._peg_._867, 1598_._304_._peg_._1907, 1598_._304_._peg_._399, 1598_._304_._peg_._618, 1598_._304_._peg_._393, 1598_._304_._peg_._1448